# Methane metabolism - Bradyrhizobium japonicum USDA 6
KEGG pathway bju00680
Organism: Bradyrhizobium japonicum USDA 6 (Prokaryotes > Bacteria > Alphaproteobacteria > Bradyrhizobium)
The steps and any description are KEGG's general ones. This genome's genes are matched to them by orthology.
Class: Metabolism > Energy metabolism

Methane is metabolized principally by methanotrophs and methanogens in the global carbon cycle. Methanotrophs consume methane as the only source of carbon, while methanogens produce methane as a metabolic byproduct. Methylotrophs, which are microorganisms that can obtain energy for growth by oxidizing one-carbon compounds, such as methanol and methane, are situated between methanotrophs and methanogens. Methanogens can obtain energy for growth by converting a limited number of substrates to methane under anaerobic conditions. Three types of methanogenic pathways are known: CO2 to methane, methanol to methane, and acetate to methane. Methanogens use 2-mercaptoethanesulfonate (CoM; coenzyme M) as the terminal methyl carrier in methanogenesis and have four enzymes for CoM biosynthesis. Coenzyme B-Coenzyme M heterodisulfide reductase (Hdr), requiring for the final reaction steps of methanogenic pathway, is divided into two types: cytoplasmic HdrABC in most methanogens and membrane-bound HdrED in Methanosarcina species. In methanotrophs and methyltrophs methane is oxidized to form formaldehyde, which is at the diverging point for further oxidation to CO2 for energy source and assimilation for biosynthesis. There are three pathways that convert formaldehyde to C2 or C3 compounds: serine pathway, ribulose monophosphate pathway, and xylulose monophosphate pathway. The first two pathways are found in prokaryotes and the third is found in yeast. As a special case of methylotrophs, various amines can be used as carbon sources in trimethylamine metabolism.

[Serine biosynthesis, glycerate-3P => serine (module M00020, complete in this genome)]
1. 3-Phospho-D-glycerate => 3-Phosphonooxypyruvate. 3-Phospho-D-glycerate + NAD+ <=> 3-Phosphonooxypyruvate + NADH + H+ (R01513, EC 1.1.1.95). Catalysed by D-3-phosphoglycerate dehydrogenase / 2-oxoglutarate reductase: BJ6T_68470, BJ6T_23510, BJ6T_25930, BJ6T_65850, BJ6T_28860, BJ6T_51250, BJ6T_12610, BJ6T_19070.
2. 3-Phosphonooxypyruvate => O-Phospho-L-serine. O-Phospho-L-serine + 2-Oxoglutarate <=> 3-Phosphonooxypyruvate + L-Glutamate (R04173, EC 2.6.1.52). Catalysed by phosphoserine aminotransferase: BJ6T_19060.
3. O-Phospho-L-serine => L-Serine. O-Phospho-L-serine + H2O <=> L-Serine + Orthophosphate (R00582, EC 3.1.3.3). Catalysed by phosphoserine phosphatase: BJ6T_29290.

[Formaldehyde assimilation, serine pathway (module M00346, partly present)]
1. Glycine => L-Serine. 5,10-Methylenetetrahydrofolate + Glycine + H2O <=> Tetrahydrofolate + L-Serine (R00945, EC 2.1.2.1). Catalysed by glycine hydroxymethyltransferase: BJ6T_46770.
2. L-Serine => Hydroxypyruvate. L-Serine + Glyoxylate <=> Hydroxypyruvate + Glycine (R00588, EC 2.6.1.45). Catalysed by alanine-glyoxylate transaminase / serine-glyoxylate transaminase / serine-pyruvate transaminase: BJ6T_03300, BJ6T_36640, BJ6T_36660.
3. Hydroxypyruvate => D-Glycerate. Reaction R01388. No gene is listed for this step.
4. D-Glycerate => 2-Phospho-D-glycerate. D-Glycerate + ATP <=> 2-Phospho-D-glycerate + ADP (R08572, EC 2.7.1.165). Catalysed by glycerate 2-kinase: BJ6T_84520.
5. 2-Phospho-D-glycerate <=> Phosphoenolpyruvate. 2-Phospho-D-glycerate <=> Phosphoenolpyruvate + H2O (R00658, EC 4.2.1.11). Catalysed by enolase 1/2/3: BJ6T_49200.
6. Phosphoenolpyruvate => Oxaloacetate. Orthophosphate + Oxaloacetate <=> H2O + Phosphoenolpyruvate + CO2 (R00345, EC 4.1.1.31). Catalysed by phosphoenolpyruvate carboxylase: BJ6T_68100.
7. Oxaloacetate => (S)-Malate. (S)-Malate + NAD+ <=> Oxaloacetate + NADH + H+ (R00342, EC 1.1.1.37). Catalysed by malate dehydrogenase: BJ6T_04250.
8. (S)-Malate => L-Malyl-CoA. Reaction R01256. No gene is listed for this step.
9. L-Malyl-CoA => Glyoxylate. Reaction R00473. No gene is listed for this step.
10. Glyoxylate => Glycine. Reaction R00588 (BJ6T_03300, BJ6T_36640, BJ6T_36660), as in step 2 of module M00346.

[Formaldehyde assimilation, xylulose monophosphate pathway (module M00344, partly present)]
1. Formaldehyde => Glycerone. Reaction R01440. No gene is listed for this step.
2. Glycerone => Glycerone phosphate. Reaction R01011. No gene is listed for this step.
3. Glycerone phosphate <=> D-Fructose 1,6-bisphosphate. D-Fructose 1,6-bisphosphate <=> Glycerone phosphate + D-Glyceraldehyde 3-phosphate (R01068, EC 4.1.2.13). Catalysed by fructose 1,6-bisphosphate aldolase/phosphatase: BJ6T_69140; fructose-bisphosphate aldolase, class I: BJ6T_83240; fructose-bisphosphate aldolase, class II: BJ6T_72240, BJ6T_83230.
4. D-Fructose 1,6-bisphosphate => D-Fructose 6-phosphate. D-Fructose 1,6-bisphosphate + H2O <=> D-Fructose 6-phosphate + Orthophosphate (R00762, EC 3.1.3.11). Catalysed by fructose 1,6-bisphosphate aldolase/phosphatase: BJ6T_69140; fructose-1,6-bisphosphatase I: BJ6T_72270; fructose-1,6-bisphosphatase II / sedoheptulose-1,7-bisphosphatase: BJ6T_54480.

[Further reactions]
* Coenzyme M 7-mercaptoheptanoylthreonine-phosphate heterodisulfide => Coenzyme B + Coenzyme M. Coenzyme M 7-mercaptoheptanoylthreonine-phosphate heterodisulfide + Dihydromethanophenazine <=> Coenzyme B + Coenzyme M + Methanophenazine (R04540, EC 1.8.98.1). Catalysed by heterodisulfide reductase subunit D: BJ6T_87480.
* Acetate <=> Acetyl phosphate. ATP + Acetate <=> ADP + Acetyl phosphate (R00315, EC 2.7.2.1). Catalysed by acetate kinase: BJ6T_34000, BJ6T_51520, BJ6T_73080.
* Acetyl phosphate <=> Acetyl-CoA. Acetyl-CoA + Orthophosphate <=> CoA + Acetyl phosphate (R00230, EC 2.3.1.8). Catalysed by phosphate acetyltransferase: BJ6T_51510.
* Acetate <=> Acetyl-CoA. ATP + Acetate + CoA <=> AMP + Diphosphate + Acetyl-CoA (R00235, EC 6.2.1.1). Catalysed by acetyl-CoA synthetase: BJ6T_05440, BJ6T_58780, BJ6T_19450.
* (2R)-3-Sulfolactate => 3-Sulfopyruvate. (2R)-3-Sulfolactate + NAD+ <=> 3-Sulfopyruvate + NADH + H+ (R07136, EC 1.1.1.37). Catalysed by malate dehydrogenase: BJ6T_04250.
* D-Fructose 6-phosphate => D-Fructose 1,6-bisphosphate. ATP + D-Fructose 6-phosphate <=> ADP + D-Fructose 1,6-bisphosphate (R00756, EC 2.7.1.11). Catalysed by ATP-dependent phosphofructokinase / diphosphate-dependent phosphofructokinase: BJ6T_69150.
* Methanol => Formaldehyde. Methanol + 2 Ferricytochrome cL <=> Formaldehyde + 2 Ferrocytochrome cL + 2 H+ (R01146, EC 1.1.2.10). Catalysed by lanthanide-dependent methanol dehydrogenase: BJ6T_34880.
* L-Serine => 5,10-Methylenetetrahydromethanopterin. L-Serine + 5,6,7,8-Tetrahydromethanopterin <=> 5,10-Methylenetetrahydromethanopterin + Glycine + H2O (R09099, EC 2.1.2.1). Catalysed by glycine hydroxymethyltransferase: BJ6T_46770.
* 2-Phospho-D-glycerate <=> 3-Phospho-D-glycerate (R01518, EC 5.4.2.11). Catalysed by 2,3-bisphosphoglycerate-dependent phosphoglycerate mutase: BJ6T_06580.
* Formate => CO2. Formate + NAD+ <=> H+ + CO2 + NADH (R00519, EC 1.17.1.9). Catalysed by formate dehydrogenase major subunit: BJ6T_06920, BJ6T_66290, BJ6T_75220, BJ6T_15610; formate dehydrogenase iron-sulfur subunit: nuoF (BJ6T_66280), BJ6T_15620, BJ6T_06930; formate dehydrogenase subunit delta: BJ6T_66310; formate dehydrogenase subunit gamma: BJ6T_06940, nuoE (BJ6T_66270), BJ6T_15630; formate dehydrogenase beta subunit: BJ6T_75230.
* Formaldehyde <=> S-(Hydroxymethyl)glutathione. Glutathione + Formaldehyde <=> S-(Hydroxymethyl)glutathione (R06982, EC 4.4.1.22). Catalysed by S-(hydroxymethyl)glutathione synthase: BJ6T_34850.
* S-(Hydroxymethyl)glutathione => S-Formylglutathione. S-(Hydroxymethyl)glutathione + NAD+ <=> S-Formylglutathione + NADH + H+ (R06983, EC 1.1.1.284). Catalysed by S-(hydroxymethyl)glutathione dehydrogenase / alcohol dehydrogenase: BJ6T_34860, BJ6T_85860.
* S-Formylglutathione => Formate. S-Formylglutathione + H2O <=> Formate + Glutathione (R00527, EC 3.1.2.12). Catalysed by S-formylglutathione hydrolase: BJ6T_35170.

[Compounds on the reference map, across all species]
CO2; Pyruvate; Acetyl-CoA; Acetate; Oxaloacetate; Glycine; Glyoxylate; Formate; L-Serine; Formaldehyde; Phosphoenolpyruvate; L-Tyrosine; D-Fructose 6-phosphate; Tetrahydrofolate; Glycerone phosphate; D-Glyceraldehyde 3-phosphate; Methanol; 5,10-Methylenetetrahydrofolate; (S)-Malate; Hydroxypyruvate; Glycerone; 3-Phospho-D-glycerate; D-Ribulose 5-phosphate; Methylamine; Acetyl phosphate; D-Xylulose 5-phosphate; CO; D-Glycerate; 2-Oxoadipate; D-Fructose 1,6-bisphosphate; Tyramine; Dimethylamine; Trimethylamine; Sulfoacetaldehyde; 2-Phospho-D-glycerate; Methanofuran; Coenzyme F420; Formylmethanofuran; O-Phospho-L-serine; S-Formylglutathione; N-Methyl-L-glutamate; Reduced coenzyme F420; Trimethylamine N-oxide; 5,6,7,8-Tetrahydromethanopterin; 5-Formyl-5,6,7,8-tetrahydromethanopterin; Methane; 3-Phosphonooxypyruvate; Coenzyme M; 2-(Methylthio)ethanesulfonate; 5,10-Methenyltetrahydromethanopterin; L-Malyl-CoA; 5,10-Methylenetetrahydromethanopterin; 5-Methyl-5,6,7,8-tetrahydromethanopterin; Coenzyme B; 5-Amino-6-(1-D-ribitylamino)uracil; Coenzyme M 7-mercaptoheptanoylthreonine-phosphate heterodisulfide; 3-Sulfopyruvate; D-arabino-Hex-3-ulose 6-phosphate; (2R)-O-Phospho-3-sulfolactate; (2R)-3-Sulfolactate; S-(Hydroxymethyl)glutathione; (R)-(Homo)2-citrate; 2-Oxopimelate; 2-Oxosuberate; 7-Oxoheptanoic acid; 7-Mercaptoheptanoic acid; 7-Mercaptoheptanoylthreonine; (-)-threo-Iso(homo)2-citrate; (R)-(Homo)3-citrate; (-)-threo-Iso(homo)3-citrate; 5-Methyl-H4SPT; Tetrahydrosarcinapterin; Coenzyme F420-3; Coenzyme F420-1; Coenzyme F420-0; 7,8-Didemethyl-8-hydroxy-5-deazariboflavin; (2S)-Lactyl-2-diphospho-5'-guanosine; (2S)-2-Phospholactate; cis-(Homo)2-aconitate; cis-(Homo)3-aconitate; gamma-Glutamyltyramine; (5-Formylfuran-3-yl)methyl phosphate; [5-(Aminomethyl)furan-3-yl]methyl phosphate; [5-(Aminomethyl)furan-3-yl]methyl diphosphate; (4-{4-[2-(gamma-L-Glutamylamino)ethyl]phenoxymethyl}furan-2-yl)methanamine; 5-Amino-5-(4-hydroxybenzyl)-6-(D-ribitylimino)-5,6-dihydrouracil; Dehydro coenzyme F420-0; Enolpyruvoyl-2-diphospho-5'-guanosine

[Modules complete in this genome]
* Serine biosynthesis, glycerate-3P => serine (M00020)

[Related pathways]
* Glycolysis / Gluconeogenesis; Pentose phosphate pathway; Glycine, serine and threonine metabolism; Lysine biosynthesis; Glyoxylate and dicarboxylate metabolism; Other carbon fixation pathways; Riboflavin metabolism; Folate biosynthesis; Nitrogen metabolism; Sulfur metabolism
